bsubtilis (hollowjellyfish0405/GEM-Analysis-gapseq-AlphaGEM-Zebrafish): oleate biosynthesis II (animals and fungi)
Organism: an organism or community that the file does not name
15 reactions and 1 gene.

1. Palmitoyl-CoA hydrolase, EC 3.1.2.2
   H2O + Palmitoyl-CoA => H+ + CoA + Palmitate  (cytosol)

2. MGDG specific palmitate delta-7 desaturase  [SP:A8J015_CHLRE], EC 1.14.19.1
   2 H+ + O2 + strcoa + 2 Ferrocytochrome b5 => 2 H2O + Oleoyl-CoA + 2 Ferricytochrome b5  (cytosol)
   Genes: sp_O34653_O34653

3. Oleoyl-CoA hydrolase, EC 3.1.2.2
   H2O + Oleoyl-CoA => H+ + CoA + Oleate  (cytosol)

4. decanoyl-CoA hydrolase, EC 3.1.2.2
   H2O + Decanoyl-CoA => H+ + CoA + Decanoate  (cytosol)

5. lauroyl-CoA hydrolase, EC 3.1.2.2
   H2O + Lauroyl-CoA => H+ + CoA + ddca  (cytosol)

6. myristoyl-CoA hydrolase, EC 3.1.2.2
   H2O + Myristoyl-CoA => H+ + CoA + Myristic acid  (cytosol)

7. Stearoyl-CoA hydrolase, EC 3.1.2.2
   H2O + strcoa => H+ + CoA + ocdca  (cytosol)

8. Icosanoyl-CoA hydrolase, EC 3.1.2.2
   H2O + Icosanoyl-CoA => 2 H+ + CoA + Arachidic acid  (cytosol)

9. Linoleoyl-CoA hydrolase, EC 3.1.2.2
   H2O + Linoleoyl-CoA => 2 H+ + CoA + Linoleate  (cytosol)

10. rxn11713, EC 3.1.2.2
   H2O + alpha-Linolenoyl-CoA => 2 H+ + CoA + Linolenate  (cytosol)

11. rxn11714, EC 3.1.2.2
   H2O + (5Z,8Z,11Z,14Z,17Z)-Icosapentaenoyl-CoA => 2 H+ + CoA + Eicosapentaenoic acid  (cytosol)

12. rxn11715, EC 3.1.2.2
   H2O + (4Z,7Z,10Z,13Z,16Z,19Z)-Docosahexaenoyl-CoA => 2 H+ + CoA + Docosahexaenoic acid  (cytosol)

13. rxn11716, EC 3.1.2.2
   H2O + gamma-Linolenoyl-CoA => 2 H+ + CoA + Gamolenic acid  (cytosol)

14. rxn11717, EC 3.1.2.2
   H2O + 8,11,14-Icosatrienoyl-CoA => 2 H+ + CoA + 8,11,14-Icosatrienoate  (cytosol)

15. rxn11718, EC 3.1.2.2
   H2O + Arachidonyl-CoA => 2 H+ + CoA + Arachidonate  (cytosol)